Reactions with no subsystem in an organism or community that the file does not name
Subsystem of Tepidimicrobiaceae_MAG_06_testmultiplegenomes (TheMEMOLab/SalmonMicrobialGenomeAtlas_SMGA), a genome-scale metabolic model of an organism or community that the file does not name. It holds 5 reactions and 7 genes.

1. ATP synthase (four protons for one ATP), EC 3.6.3.14
   ADP [cytosol] + 4 H+ [extracellular space] + phosphate [cytosol] <=> ATP [cytosol] + H2O [cytosol] + 3 H+ [cytosol]
   Genes: Tepidimicrobiaceae_MAG_06__testmultiplegenomes.RAST.CDS.423 or (Tepidimicrobiaceae_MAG_06__testmultiplegenomes.RAST.CDS.418 and Tepidimicrobiaceae_MAG_06__testmultiplegenomes.RAST.CDS.419 and Tepidimicrobiaceae_MAG_06__testmultiplegenomes.RAST.CDS.417 and Tepidimicrobiaceae_MAG_06__testmultiplegenomes.RAST.CDS.420) or Tepidimicrobiaceae_MAG_06__testmultiplegenomes.RAST.CDS.424

2. Nitrate reductase (Menaquinol-8)
   2 H+ [cytosol] + Menaquinol 8 [cytosol] + Nitrate [cytosol] => H2O [cytosol] + 2 H+ [extracellular space] + Menaquinone 8 [cytosol] + Nitrite [cytosol]
   Genes: Tepidimicrobiaceae_MAG_06__testmultiplegenomes.RAST.CDS.1529

3. bio1
   0.00280616 10-Formyltetrahydrofolate + 0.00280616 2-Demethylmenaquinone 8 + 0.00280616 5-Methyltetrahydrofolate + 0.00280616 acyl carrier protein + 0.0250106 Peptidoglycan polymer (n subunits) + 0.00280616 Adenosylcobalamin + 0.427934 L-alanine + 0.00280616 S-Adenosyl-L-methionine + 0.246697 L-arginine + 0.200831 L-asparagine + 0.200831 L-aspartate + 40.1102 ATP + 0.00280616 Biotin + 0.00280616 calcium(2+) + 0.00280616 Chloride + 0.0311453 cardiolipin (tetraoctadecanoyl, n-C18:0) + 0.00280616 CoA + 0.00280616 Co2+ + 0.0250106 core oligosaccharide lipid A + 0.0841036 CTP + 0.00280616 Cu2+ + 0.0761465 L-cysteine + 0.0211508 dATP + 0.0108959 dCTP + 0.0108959 dGTP + DNA replication + 0.0211508 dTTP + 0.00280616 FAD + 0.00280616 Fe2+ + 0.00280616 Fe3+ + 0.00280616 FMN + 0.219088 L-glutamine + 0.219088 L-glutamate + 0.50987 Glycine + 0.00280616 Reduced glutathione + 0.135407 GTP + 35.5403 H2O + 0.0792636 L-histidine + 0.241799 L-isoleucine + 0.00280616 potassium + 0.375389 L-leucine + 0.285438 L-lysine + 0.127801 L-methionine + 0.00280616 magnesium + 0.00280616 Mn2+ + 0.00280616 Menaquinone 8 + 0.00280616 NAD+ + 0.00280616 NADP+ + 0.0311453 phosphatidylethanolamine (dioctadecanoyl, n-C18:0) + 0.0311453 Phosphatidylglycerol (dioctadecanoyl, n-C18:0) + 0.154519 L-phenylalanine + 0.00280616 Protoheme + 0.184355 L-proline + Protein biosynthesis + 0.00280616 Putrescine + 0.00280616 Pyridoxal 5-phosphate + 0.00280616 Ubiquinone-8 + 0.00280616 Riboflavin + RNA transcription + 0.179456 L-serine + 0.00280616 Siroheme + 0.00280616 sulfate + 0.00280616 Spermidine + 0.00280616 5,6,7,8-Tetrahydrofolate + 0.00280616 Thiamine diphosphate + 0.211073 L-threonine + 0.0472019 L-tryptophan + 0.120677 L-tyrosine + 0.00280616 UDP-N-acetyl-alpha-D-glucosamine(2-) + 0.0250106 Undecaprenyl diphosphate + 0.0908319 UTP + 0.352233 L-valine + 0.00280616 Zinc => 0.0250106 Peptidoglycan polymer (n-1 subunits) + 40 ADP + 0.00280616 apoprotein + Produced biomass + 0.00280616 Cobinamide + 0.00280616 5,6-Dimethylbenzimidazole + 40 H+ + 39.9972 phosphate + 0.484611 Diphosphate  (cytosol)

4. nitrite Reductase (NADH), EC 1.7.1.15, 1.7.1.4
   5 H+ + 3 NADH + Nitrite => 2 H2O + 3 NAD+ + Ammonium  (cytosol)
   Genes: Tepidimicrobiaceae_MAG_06__testmultiplegenomes.RAST.CDS.1529

5. Nitrite reductase (NADP), EC 1.7.1.4
   5 H+ + 3 NADPH + Nitrite => 2 H2O + 3 NADP+ + Ammonium  (cytosol)
   Genes: Tepidimicrobiaceae_MAG_06__testmultiplegenomes.RAST.CDS.1529

Genes: Tepidimicrobiaceae_MAG_06__testmultiplegenomes.RAST.CDS.423, Tepidimicrobiaceae_MAG_06__testmultiplegenomes.RAST.CDS.418, Tepidimicrobiaceae_MAG_06__testmultiplegenomes.RAST.CDS.419, Tepidimicrobiaceae_MAG_06__testmultiplegenomes.RAST.CDS.417, Tepidimicrobiaceae_MAG_06__testmultiplegenomes.RAST.CDS.420, Tepidimicrobiaceae_MAG_06__testmultiplegenomes.RAST.CDS.424, Tepidimicrobiaceae_MAG_06__testmultiplegenomes.RAST.CDS.1529